GCF_000154205.1_ASM15420v1_genomic (zimmmermann-kogadeeva-group/GEMsembler): arsenate detoxification III (mycothiol)
Organism: an organism or community that the file does not name
4 reactions and 34 genes.

1. ATP phosphohydrolase (protein-secreting), EC 7.6.2.2, 3.6.3.44
   H2O + ATP -> H+ + ADP + Phosphate  (cytosol)
   Genes: (NZ_DS362220.1_156118_154391 or NZ_DS362220.1_280963_281724 or NZ_DS362223.1_8180_8917 or NZ_DS362234.1_57484_58146 or NZ_DS362239.1_44210_42375 or NZ_DS362241.1_88526_86976 or NZ_DS362242.1_94551_96146 or NZ_DS362243.1_160065_160736 or NZ_DS362244.1_148924_150549 or NZ_DS362244.1_50205_51776 or NZ_DS362244.1_131730_131065 or NZ_DS362245.1_74772_73180 or NZ_DS362247.1_6200_5442 or NZ_DS362249.1_342942_341128 or NZ_DS362249.1_114550_113810 or NZ_DS362249.1_32964_32311) and (NZ_DS362236.1_14034_11236 or NZ_DS362240.1_78205_75455) and (NZ_DS362243.1_3359_5104 or NZ_DS362246.1_82022_80523) and NZ_DS362243.1_26043_24772 and (NZ_DS362243.1_5254_6573 or NZ_DS362246.1_86974_85475) and (NZ_DS362243.1_2500_3336 or NZ_DS362246.1_80329_79448) and NZ_DS362243.1_1893_2480 and NZ_DS362244.1_145035_143977 and NZ_DS362246.1_138161_137496

2. mycothiol:NAD+ oxidoreductase, EC 1.8.1.15
   NAD + 2 Mycothiol <-> H+ + NADH + Mycothione  (cytosol)
   Genes: NZ_DS362242.1_96269_97615 or NZ_DS362246.1_261008_259656

3. mycothiol:NADP+ oxidoreductase, EC 1.8.1.15
   NADP + 2 Mycothiol <-> H+ + NADPH + Mycothione  (cytosol)
   Genes: NZ_DS362242.1_96269_97615 or NZ_DS362246.1_261008_259656

4. ATP phosphohydrolase (ferric-ion-transporting), EC 3.6.3.30, 7.2.2.e
   H2O [cytosol] + ATP [cytosol] + fe3 [extracellular space] -> H+ [cytosol] + ADP [cytosol] + Phosphate [cytosol] + fe3 [cytosol]
   Genes: ((NZ_DS362241.1_88526_86970 or NZ_DS362242.1_94551_96146 or NZ_DS362244.1_148924_150549 or NZ_DS362244.1_50205_51776 or NZ_DS362245.1_74772_73180 or NZ_DS362247.1_6200_5442) and NZ_DS362244.1_145035_143977) or NZ_DS362220.1_369589_371781 or NZ_DS362235.1_26569_25010 or NZ_DS362246.1_93019_91688

Genes: NZ_DS362220.1_156118_154391, NZ_DS362220.1_280963_281724, NZ_DS362223.1_8180_8917, NZ_DS362234.1_57484_58146, NZ_DS362239.1_44210_42375, NZ_DS362241.1_88526_86976, NZ_DS362242.1_94551_96146, NZ_DS362243.1_160065_160736, NZ_DS362244.1_148924_150549, NZ_DS362244.1_50205_51776, NZ_DS362244.1_131730_131065, NZ_DS362245.1_74772_73180, NZ_DS362247.1_6200_5442, NZ_DS362249.1_342942_341128, NZ_DS362249.1_114550_113810, NZ_DS362249.1_32964_32311, NZ_DS362236.1_14034_11236, NZ_DS362240.1_78205_75455, NZ_DS362243.1_3359_5104, NZ_DS362246.1_82022_80523, NZ_DS362243.1_26043_24772, NZ_DS362243.1_5254_6573, NZ_DS362246.1_86974_85475, NZ_DS362243.1_2500_3336, NZ_DS362246.1_80329_79448, NZ_DS362243.1_1893_2480, NZ_DS362244.1_145035_143977, NZ_DS362246.1_138161_137496, NZ_DS362242.1_96269_97615, NZ_DS362246.1_261008_259656, NZ_DS362241.1_88526_86970, NZ_DS362220.1_369589_371781, NZ_DS362235.1_26569_25010, NZ_DS362246.1_93019_91688